bin.2.permissive (franciscozorrilla/metaGEM): genome-scale metabolic model of an organism or community that the file does not name
File bin.2.permissive.xml in the GitHub repository franciscozorrilla/metaGEM.
Description: This model was built with CarveMe version 1.2.2

The model has 1020 reactions, 802 metabolites and 260 genes. Metabolites by compartment: cytosol 583, extracellular space 115, periplasm 104.
The model file names no subsystems; reactions are grouped by the subsystem or pathway that their identifiers have in BiGG, VMH, KEGG or MetaCyc, so a group may be only a fragment of its pathway.

Subsystems (reactions, genes):
- Exchange and demand reactions: 110, 0
- Cell Envelope Biosynthesis: 93, 19
- Cofactor and Prosthetic Group Biosynthesis: 77, 37
- Transport: 66, 21
- Nucleotide Salvage Pathway: 64, 18
- Transport, Inner Membrane: 59, 18
- Alternate Carbon Metabolism: 55, 27
- Glycerophospholipid metabolism: 55, 4
- Transport, extracellular: 30, 7
- Transport, Outer Membrane Porin: 28, 1
- Membrane Lipid Metabolism: 27, 6
- Inorganic Ion Transport and Metabolism: 20, 12
- Methionine Metabolism: 18, 9
- Tyrosine, Tryptophan, and Phenylalanine Metabolism: 18, 6
- Purine and Pyrimidine Biosynthesis: 17, 10
- Murein Recycling: 16, 8
- Oxidative Phosphorylation: 14, 11
- Transport, Outer Membrane: 13, 6
- Arginine and proline metabolism: 13, 8
- Fatty acid synthesis: 13, 4
- Glycolysis / Gluconeogenesis: 12, 13
- Murein Biosynthesis: 11, 4
- Valine, leucine, and isoleucine metabolism: 10, 3
- Cysteine Metabolism: 9, 8
- Threonine and Lysine Metabolism: 9, 6
- Glycine and Serine Metabolism: 9, 8
- Folate Metabolism: 9, 3
- Reactions with no subsystem: 8, 4
- Pentose phosphate pathway: 7, 4
- Pyruvate metabolism: 6, 7
- Alanine and Aspartate Metabolism: 6, 6
- Xylan Metabolism: 6, 4
- Nitrogen metabolism: 5, 3
- Anaplerotic Reactions: 5, 2
- Nucleotides and nucleic acids: 4, 2
- Nucleotide Metabolism: 4, 4
- Aromatic Compound degradation: 4, 0
- Fatty Acid Metabolism: 4, 0
- NAD Metabolism: 4, 3
- Lipopolysaccharide Biosynthesis / Recycling: 4, 0
- Lipids: 3, 3
- Butanoate metabolism: 3, 1
- Pyrimidine metabolism: 3, 3
- Glutamate metabolism: 3, 5
- Histidine metabolism: 3, 2
- Sulfur metabolism: 3, 1
- Fatty Acid Degradation: 2, 1
- Starch metabolism: 2, 1
- Riboflavin metabolism: 2, 1
- Lysine metabolism: 2, 0
- Polyprenyl Metabolism: 2, 1
- Energy Metabolism: 2, 2
- Central Metabolism: 2, 2
- Citric Acid Cycle: 2, 1
- Glucan Metabolism: 2, 1
- Glycine, serine, alanine, and threonine metabolism: 2, 1
- Glyoxylate and dicarboxylate metabolism: 2, 1
- Biomass and maintenance functions: 2, 2
- Amino Acid Metabolism: 2, 0
- Respiration: 2, 1
- Pentose and glucuronate interconversions: 1, 1
- Nucleotides: 1, 1
- Coenzymes and prosthetic groups: 1, 1
- Purine metabolism (De novo): 1, 1
- IMP Biosynthesis: 1, 1
- Glycerolipid metabolism: 1, 1
- ATP-driven transport: 1, 1
- Starch and sucrose metabolism: 1, 1
- Cellulose Metabolism: 1, 0
- Other Amino Acid Metabolism: 1, 1
- Lysine biosynthesis: 1, 0
- Folate biosynthesis: 1, 0
- Fatty acid activation: 1, 1
- Iron uptake and metabolism: 1, 1
- Photosynthesis: 1, 1
- Galactose metabolism: 1, 0
- Glycine, serine and threonine metabolism: 1, 1
- One carbon pool by folate: 1, 0
- Glyoxylate Metabolism: 1, 1
- Fatty acid elongation: 1, 1
- Methylglyoxal Metabolism: 1, 1
- Laminarine Metabolism: 1, 1
- Amino acids and related molecules: 1, 0
- Inositol phosphate metabolism: 1, 1
- Other: 1, 0
- Propanoate metabolism: 1, 1
- Fructose and mannose metabolism: 1, 0
- Secondary transporters: 1, 1
- Lipopolysaccharide biosynthesis: 1, 1
- Cofactor and Prosthetic Group Metabolism: 1, 4
- Thiamine metabolism: 1, 0
- Methane metabolism: 1, 0

Biomass reaction Biomass reaction: 0.000215957 10-Formyltetrahydrofolate + 0.497466 L-Alanine + 0.000215957 S-Adenosyl-L-methionine + 0.286451 L-Arginine + 0.233442 L-Asparagine + 0.233442 L-Aspartate + 52.4155 ATP + 0.00504062 Calcium + 0.00504062 Chloride + 0.000557809 Coenzyme A + 9.68419e-05 Co2+ + 0.129292 CTP + 0.000686609 Cu2+ + 0.0886878 L-Cysteine + 0.0253397 DATP + 0.0261638 DCTP + 0.0261638 DGTP + 0.0253397 DTTP + 0.000215957 Flavin adenine dinucleotide oxidized + 0.00650293 Fe2+ + 0.00756142 Fe3+ + 0.254849 L-Glutamine + 0.254849 L-Glutamate + 0.59329 Glycine + 0.208303 GTP + 47.0666 H2O + 0.0917461 L-Histidine + 0.281354 L-Isoleucine + 0.189029 Potassium + 0.436303 L-Leucine + 0.332324 L-Lysine + 0.148832 L-Methionine + 0.00840103 Magnesium + 0.000215957 5,10-Methylenetetrahydrofolate + 0.000669178 Mn2+ + 9.68419e-05 Menaquinol 8 + 0.00177318 Nicotinamide adenine dinucleotide + 0.000432883 Nicotinamide adenine dinucleotide phosphate + 0.179414 L-Phenylalanine + 0.214074 L-Proline + 0.000215957 Pyridoxal 5'-phosphate + 0.000215957 Riboflavin + 0.208977 L-Serine + 0.004201 Sulfate + 0.000215957 5,6,7,8-Tetrahydrofolate + 0.000215957 Thiamine diphosphate + 0.245675 L-Threonine + 0.0550478 L-Tryptophan + 0.133541 L-Tyrosine + 0.0968419 Undecaprenyl-diphospho-N-acetylmuramoyl-(N-acetylglucosamine)-L-ala-D-glu-meso-2,6-diaminopimeloyl-D-ala-D-ala + 0.139553 UTP + 0.409798 L-Valine + 0.000330231 Zinc => 52.2462 ADP + 52.2462 H+ + 52.242 Phosphate + 0.749462 Diphosphate